Glyoxylate and dicarboxylate metabolism in Lacticaseibacillus rhamnosus
Subsystem of Lactobacillus rhamnosus strain Lrh13 (Tjmoutinho/Lactobacillus), a genome-scale metabolic model of Lacticaseibacillus rhamnosus. It holds 8 reactions and 8 genes.
The model file names no subsystems; reactions are grouped by the subsystem or pathway that their identifiers have in BiGG, VMH, KEGG or MetaCyc, so a group may be only a fragment of its pathway.

reaction | equation | compartment | EC | gene rule | PMID
(R)-Glycerate:NAD+ oxidoreductase | NAD + Glycerate <-> NADH + H+ + Tartronate semialdehyde | cytosol | 1.1.1.60 | 47715_._168_._peg_._1542 or 47715_._168_._peg_._1542 | -
(R)-Glycerate:NADP+ oxidoreductase | NADP + Glycerate <-> NADPH + H+ + Tartronate semialdehyde | cytosol | 1.1.1.60 | 47715_._168_._peg_._1542 or 47715_._168_._peg_._1542 | -
glycine synthase | NAD + Glycine + Tetrahydrofolate <-> NADH + CO2 + NH3 + 5-10-Methylenetetrahydrofolate | cytosol | 1.4.4.2, 1.8.1.4, 2.1.2.10 | 47715_._168_._peg_._394 | -
4-hydroxy-2-oxoglutarate glyoxylate-lyase (pyruvate-forming) | 4-Hydroxy-2-oxoglutarate <-> Pyruvate + Glyoxalate | cytosol | 4.1.3.16, 4.1.3.42 | ((47715_._168_._peg_._1730 or 47715_._168_._peg_._1738) and 47715_._168_._peg_._1730) or 47715_._168_._peg_._1730 | -
Glycolate:NADP+ oxidoreductase | NADP + Glycolate <-> NADPH + Glyoxalate + H+ | cytosol | 1.1.1.26, 1.1.1.79 | 47715_._168_._peg_._1603 and 47715_._168_._peg_._1603 | -
Glycolate:NAD+ oxidoreductase | NAD + Glycolate <-> NADH + Glyoxalate + H+ | cytosol | 1.1.1.26, 1.1.1.29, 1.1.99.14 | (47715_._168_._peg_._1603 and 47715_._168_._peg_._1603) or 47715_._168_._peg_._1603 | -
2-Phosphoglycolate phosphohydrolase | H2O + 2-Phosphoglycolate -> Phosphate + Glycolate | cytosol | 3.1.3.18 | 47715_._168_._peg_._1514 | -
hydroxypyruvate carboxy-lyase (glycolaldehyde-forming) | H+ + Hydroxypyruvate <-> CO2 + Glycolaldehyde | cytosol | 4.1.1.40 | 47715_._168_._peg_._560 or 47715_._168_._peg_._561 | -